One subsystem of L_lactis_NZ9000 (DriesClose/Validation-PaRMMoSaHN), a genome-scale metabolic model of an organism or community that the file does not name: 3 reactions and 5 genes.

- H+ + NADH + Q → NAD + QH2 in the cytosol. NADH:ubiquinone oxidoreductase (EC 7.1.1.2, 1.6.5.3), encoded by KDHFCO_01890 or KDHFCO_09010 or KDHFCO_09015.
- 2 H+ [cytosol] + 0.5 O2 [cytosol] + Ubiquinol-8 [cytosol] → H2O [cytosol] + 2 H+ [extracellular space] + Ubiquinone-8 [cytosol]. cytochrome oxidase bd (ubiquinol-8: 2 protons) (periplasm) (EC 7.1.1.7, 1.10.3.14), encoded by KDHFCO_09640 and KDHFCO_09645.
- 4 H+ [cytosol] + O2 [cytosol] + 2 Ubiquinol-8 [cytosol] → 2 H2O [cytosol] + 4 H+ [extracellular space] + 2 Ubiquinone-8 [cytosol]. ubiquinol oxidase (EC 7.1.1.7, 1.10.3.14), encoded by KDHFCO_09640 and KDHFCO_09645.

Genes: KDHFCO_01890, KDHFCO_09010, KDHFCO_09015, KDHFCO_09640, KDHFCO_09645

Subsystem: NADH to cytochrome bd oxidase electron transfer II